Salmonella infection - Salmonella bongori serovar 48:z41:--
KEGG pathway sbv05132
Organism: Salmonella bongori serovar 48:z41:-- (Prokaryotes > Bacteria > Enterobacteria > Salmonella)
The steps and any description are KEGG's general ones. This genome's genes are matched to them by orthology.
Class: Human Diseases > Infectious disease: bacterial

Interactions and regulation (reference wiring, genes placed by orthology)
Key: -> activation, -| inhibition, => induced expression, =| repressed expression, --- binding, -+- dissociation, ..> indirect effect, -/- lost interaction, ... state change.
N643_03490 [slrP] -| trxA (ubiquitination)

Genes
N643_05145: toxin [K11014]
N643_05130: peptidase [K19298]
sopB (N643_04465): inositol phosphate phosphatase SopB [K13085; EC 3.1.3.78]
N643_12255: pathogenicity island 1 effector protein SipC [K13286]
N643_12245: pathogenicity island 1 effector protein SipA [K13284]
N643_08310: type III secretion protein SopE [K13741]
N643_12230: pathogenicity island 1 effector protein StpP [K13740]
N643_08750: flagellin [K02406]
N643_02075: heat shock protein 90 [K04079]
yopJ (N643_12155): effector protein YopJ [K08598]
N643_05405: glyceraldehyde-3-phosphate dehydrogenase [K00134; EC 1.2.1.12]
N643_03490: hypothetical protein [K23946; EC 2.3.2.27]
trxA (N643_17290): thioredoxin [K03671]
N643_12195: type III secretion system needle complex protein PrgJ [K22487]
N643_12200: type III secretion system needle complex protein PrgI [K03221]
N643_12260: pathogenicity island 1 effector protein SipB [K13285]
